Glycerolipid metabolism in Homo sapiens
Subsystem of HeartModel (csbl/Jenior_RIPTiDe_2020), a genome-scale metabolic model of Homo sapiens. It holds 127 reactions and 103 genes.

reaction | equation | compartment | EC | gene rule | PMID
RCR10832 | glycerol + NADP+ → glyceraldehyde + H+ + NADPH | mitochondrion | 1.1.1.1, 1.1.1.2, 1.1.1.21, 1.1.1.72 | AKR1A1 or ADH5 or ADH7 or AKR1B1 or ADH6 or ADH4 or ADH1B or ADH1C or AKR1B10 or ADH1A | 11716357, 6753936, 6815419, 8916913, 9693960
RCR13141 | glyceraldehyde + H2O + NAD+ → glycerate + H+ + NADH | mitochondrion | 1.2.1.3 | ALDH2 or ALDH9A1 or ALDH3A2 or ALDH7A1 or ALDH1B1 | -
RCR10851 | 1-acylglycerol-LD-SM pool + ATP → 1-acylglycerol-3P-LD-SM pool + ADP | cytosol | 2.7.1.94 | AGK | -
RCR10856 | 1-acylglycerol-3P-LD-SM pool + acyl-CoA-LD-SM pool → CoA + phosphatidate-LD-SM pool | cytosol | 2.3.1.51 | ABHD5 or AGPAT4 or MBOAT2 or AGPAT1 or AGPAT2 or AGPAT5 or MBOAT1 or LCLAT1 or AGPAT3 | -
RCR13166 | H2O + phosphatidate-LD-SM pool → 1,2-diacylglycerol-LD-SM pool + Pi | cytosol | 3.1.3.4 | PLPP2 or LPIN1 or PLPP3 or LPIN3 or LPIN2 or PLPPR3 or PLPP4 or PLPP5 or PLPPR4 or PLPP1 or PLPPR2 | -
RCR10855 | 1-acylglycerol-3P-LD-PE pool + acyl-CoA-LD-PE pool → CoA + phosphatidate-LD-PE pool | cytosol | 2.3.1.51 | ABHD5 or AGPAT4 or MBOAT2 or AGPAT1 or AGPAT2 or AGPAT5 or MBOAT1 or LCLAT1 or AGPAT3 | -
RCR10857 | H2O + phosphatidate-LD-PE pool → 1,2-diacylglycerol-LD-PE pool + Pi | cytosol | 3.1.3.4 | PLPP2 or LPIN1 or PLPP3 or LPIN3 or LPIN2 or PLPPR3 or PLPP4 or PLPP5 or PLPPR4 or PLPP1 or PLPPR2 | -
RCR14580 | 1,2-diacylglycerol-LD-PE pool + CDP-ethanolamine → CMP + PE-LD pool | cytosol | 2.7.8.1 | CEPT1 or SELENOI | -
RCR14581 | PE-LD pool + serine → ethanolamine + PS-LD pool | cytosol | 2.7.8.29 | PTDSS2 | -
RCR13179 | ethanolamine → acetaldehyde + NH3 | cytosol | 4.3.1.7 | - | -
RCR13180 | ATP + ethanolamine → ADP + ethanolamine-phosphate | cytosol | 2.7.1.82 | CHKA or CHKB or ETNK2 or ETNK1 | -
RCR13182 | CTP + ethanolamine-phosphate → CDP-ethanolamine + PPi | cytosol | 2.7.7.14 | PCYT2 | -
RCR13170 | 1,2-diacylglycerol-LD-PS pool + CDP-ethanolamine → CMP + PE-PS-LD pool | cytosol | 2.7.8.1 | CEPT1 or SELENOI | -
RCR13171 | CO2 + PE-PS-LD pool → PS-LD pool | cytosol | 4.1.1.65 | PISD | -
RCR13183 | H2O + PS-LD pool → phosphatidate-LD-PS pool + serine | cytosol | 3.1.4.4 | PLD1 or PLD3 or PLD2 or PLD4 | -
RCR13165 | H2O + phosphatidate-LD-PS pool → 1,2-diacylglycerol-LD-PS pool + Pi | cytosol | 3.1.3.4 | PLPP2 or LPIN1 or PLPP3 or LPIN3 or LPIN2 or PLPPR3 or PLPP4 or PLPP5 or PLPPR4 or PLPP1 or PLPPR2 | -
RCR10860 | PC-LD pool + serine → choline + PS-LD pool | cytosol | 2.7.8.29 | PTDSS1 | -
RCR13176 | ATP + choline → ADP + phosphocholine | cytosol | 2.7.1.32 | CHKA or CHKB | -
RCR13177 | CTP + phosphocholine → CDP-choline + H+ + PPi | cytosol | 2.7.7.15 | PCYT1A or PCYT1B | -
RCR10861 | 1,2-diacylglycerol-LD-PC pool + CDP-choline + H+ → CMP + PC-LD pool | cytosol | 2.7.8.2 | CEPT1 or CHPT1 | -
RCR10863 | cholesterol + PC-LD pool → 2-lysolecithin pool + cholesterol-ester pool | cytosol | 2.3.1.43 | LCAT | -
RCR10862 | 2-lysolecithin pool + acyl-CoA-LD-PC pool → CoA + PC-LD pool | cytosol | 2.3.1.23 | LPCAT1 or LPCAT3 or LPCAT2 or LPCAT4 | -
RCR13172 | H2O + PC-LD pool → choline + phosphatidate-LD-PC pool | cytosol | 3.1.4.4 | PLD1 or PLD3 or PLD2 or PLD4 or PLD6 | -
RCR13164 | H2O + phosphatidate-LD-PC pool → 1,2-diacylglycerol-LD-PC pool + Pi | cytosol | 3.1.3.4 | PLPP2 or LPIN1 or PLPP3 or LPIN3 or LPIN2 or PLPPR3 or PLPP4 or PLPP5 or PLPPR4 or PLPP1 or PLPPR2 | -
RCR10894 | 1-alkyl-2-acylglycerol + CDP-choline → 1-radyl-2-acyl-sn-glycero-3-phosphocholine + CMP | cytosol | 2.7.8.2 | CEPT1 or CHPT1 | -
RCR13366 | 1-radyl-2-acyl-sn-glycero-3-phosphocholine + H2O → 1-organyl-2-lyso-sn-glycero-3-phosphocholine + fatty acid-LD-TG2 pool | cytosol | 3.1.1.4 | PLAAT3 or PLA2G4B or PLA2G4E or PLA2G4F or PLA2G2D or PLA2G4D or PLA2G2E or PLA2G2C or PLA2G3 or PLA2G1B or PLA2G2A or PLA2G4A or PLA2G5 or PLA2G2F or PLA2G12A or PLA2G6 or PLA2G10 or PLA2G12B or PLA2G4C or JMJD7-PLA2G4B or PLB1 | -
RCR10255 | 1-organyl-2-lyso-sn-glycero-3-phosphocholine + acetyl-CoA → 2-acetyl-1-alkyl-sn-glycero-3-phosphocholine + CoA | cytosol | 2.3.1.67 | LPCAT1 or LPCAT2 | -
RCR10254 | 2-acetyl-1-alkyl-sn-glycero-3-phosphocholine + H2O → 1-organyl-2-lyso-sn-glycero-3-phosphocholine + acetate | cytosol | 3.1.1.47 | PAFAH1B1 or PAFAH1B2 or ASPG or PAFAH1B3 or PAFAH2 | -
RCR10380 | 2-acetyl-1-alkyl-sn-glycero-3-phosphocholine + H2O → 1-alkyl-2-lysoglycerol-3-phosphocholine + acetate | cytosol | 3.1.1.47 | PAFAH1B1 or PAFAH1B2 or ASPG or PAFAH1B3 or PAFAH2 | -
RCR10381 | 1-alkyl-2-lysoglycerol-3-phosphocholine + acetyl-CoA → 2-acetyl-1-alkyl-sn-glycero-3-phosphocholine + CoA | cytosol | - | LPCAT4 or LPCAT2 or LPCAT1 | -
RCR13189 | alkyl-glycerone-3-phosphate + fatty acid-LD-TG2 pool → 2-acyl-1-alkyl-sn-glycero-3-phosphate + H2O | cytosol | - | - | -
RCR13363 | 2-acyl-1-alkyl-sn-glycero-3-phosphate + H2O → 1-alkyl-2-acylglycerol + Pi | cytosol | 3.1.3.4 | PLPP2 or LPIN1 or PLPP3 or LPIN3 or LPIN2 or PLPPR3 or PLPP4 or PLPP5 or PLPPR4 or PLPP1 or PLPPR2 | -
RCR13154 | 1,2-diacylglycerol-bile-PC pool + CDP-choline + H+ → bile-PC pool + CMP | cytosol | 2.7.8.2 | CEPT1 or CHPT1 | -
RCR13193 | H2O + phosphocholine → choline + Pi | cytosol | 3.1.3.75 | PHOSPHO1 | 15175005
RCR14582 | PS-LD pool → CO2 + PE-LD pool | cytosol | 4.1.1.65 | PISD | -
RCR14583 | H2O + PE-LD pool → ethanolamine + phosphatidate-LD-PE pool | cytosol | 3.1.4.4 | PLD1 or PLD3 or PLD2 or PLD4 | -
RCR14586 | PE-LD pool + SAM → PE-NME-LD pool + SAH | cytosol | 2.1.1.17 | PEMT | -
RCR10865 | PE-NME-LD pool + SAM → PPE-NME2-LD pool + SAH | cytosol | 2.1.1.17 | PEMT | -
RCR10866 | H+ + PPE-NME2-LD pool + SAM → PC-LD pool + SAH | cytosol | 2.1.1.17 | PEMT | -
RCR13184 | ethanolamine-phosphate + SAM → N-methylethanolamine-phosphate + SAH | cytosol | 2.1.1.103 | CYP27A1 | -
RCR13185 | N-methylethanolamine-phosphate + SAM → phosphodimethylethanolamine + SAH | cytosol | 2.1.1.103 | CYP27A1 | -
RCR13186 | H+ + phosphodimethylethanolamine + SAM → phosphocholine + SAH | cytosol | 2.1.1.103 | CYP27A1 | -
RCR13139 | glyceraldehyde + H+ + NADPH ⇌ glycerol + NADP+ | cytosol | 1.1.1.1, 1.1.1.2, 1.1.1.21, 1.1.1.72 | AKR1A1 or ADH5 or ADH7 or AKR1B1 or ADH6 or ADH4 or ADH1B or ADH1C or AKR1B10 or ADH1A | 11716357, 6753936, 6815419, 8916913, 9693960
RCR13140 | glyceraldehyde + H2O + NAD+ → glycerate + H+ + NADH | cytosol | 1.2.1.3 | ALDH2 or ALDH9A1 or ALDH3A2 or ALDH7A1 or ALDH1B1 | -
RCR13155 | acyl-CoA-CL pool + sn-glycerol-3-phosphate → 1-acylglycerol-3P-CL pool + CoA | mitochondrion | 2.3.1.15 | GPAM or GPAT3 or GPAT4 or GPAT2 | -
RCR13156 | 1-acylglycerol-3P-CL pool + acyl-CoA-CL pool → CoA + phosphatidate-CL pool | mitochondrion | 2.3.1.51 | ABHD5 or AGPAT4 or MBOAT2 or AGPAT1 or AGPAT2 or AGPAT5 or MBOAT1 or LCLAT1 or AGPAT3 | -
RCR10854 | CTP + phosphatidate-CL pool → CDP-diacylglycerol-CL pool + PPi | mitochondrion | 2.7.7.41 | CDS1 or CDS2 | -
RCR13157 | CDP-diacylglycerol-CL pool + sn-glycerol-3-phosphate → CMP + PGP-CL pool | mitochondrion | 2.7.8.5 | PGS1 | -
RCR13158 | H2O + PGP-CL pool → PG-CL pool + Pi | mitochondrion | 3.1.3.27 | - | -
RCR13159 | CDP-diacylglycerol-CL pool + PG-CL pool → CL pool + CMP | mitochondrion | 2.7.8.- | CRLS1 | -
RCR13160 | 1-acylglycerol-3P-LD-PC pool + acyl-CoA-LD-PC pool → CoA + phosphatidate-LD-PC pool | cytosol | 2.3.1.51 | ABHD5 or AGPAT4 or MBOAT2 or AGPAT1 or AGPAT2 or AGPAT5 or MBOAT1 or LCLAT1 or AGPAT3 | -
RCR13161 | 1-acylglycerol-3P-LD-PS pool + acyl-CoA-LD-PS pool → CoA + phosphatidate-LD-PS pool | cytosol | 2.3.1.51 | ABHD5 or AGPAT4 or MBOAT2 or AGPAT1 or AGPAT2 or AGPAT5 or MBOAT1 or LCLAT1 or AGPAT3 | -
RCR13162 | 1-acylglycerol-3P-LD-PI pool + acyl-CoA-LD-PI pool → CoA + phosphatidate-LD-PI pool | cytosol | 2.3.1.51 | ABHD5 or AGPAT4 or MBOAT2 or AGPAT1 or AGPAT2 or AGPAT5 or MBOAT1 or LCLAT1 or AGPAT3 | -
RCR13168 | CDP-diacylglycerol-LD-PI pool + PPi ⇌ CTP + phosphatidate-LD-PI pool | cytosol | 2.7.7.41 | CDS1 or CDS2 | -
RCR13163 | 1-acylglycerol-3P-bile-PC pool + acyl-CoA-bile-PC pool → CoA + phosphatidate-bile-PC pool | cytosol | 2.3.1.51 | ABHD5 or AGPAT4 or MBOAT2 or AGPAT1 or AGPAT2 or AGPAT5 or MBOAT1 or LCLAT1 or AGPAT3 | -
RCR13167 | H2O + phosphatidate-bile-PC pool → 1,2-diacylglycerol-bile-PC pool + Pi | cytosol | 3.1.3.4 | PLPP2 or LPIN1 or PLPP3 or LPIN3 or LPIN2 or PLPPR3 or PLPP4 or PLPP5 or PLPPR4 or PLPP1 or PLPPR2 | -
RCR13169 | CDP-diacylglycerol-LD-PI pool + inositol → CMP + PI pool | cytosol | 2.7.8.11 | CDIPT | -
RCR13187 | 1-acylglycerol-3P-LD-TG1 pool + NADP+ ⇌ acylglycerone-phosphate + H+ + NADPH | cytosol | 1.1.1.2 | AKR1A1 | -
RCR13196 | H2O + PC-LD pool → choline + phosphatidate-LD-PC pool | endoplasmic reticulum | 3.1.4.4 | PLD1 or PLD3 or PLD2 or PLD4 | -
RCR13360 | 2 H+ + 2 NADPH + palmitoyl-CoA → CoA + hexadecanol + 2 NADP+ | compartment p | 1.2.1.2 | FAR1 or FAR2 | -
RCR13188 | acylglycerone-phosphate + hexadecanol → alkyl-glycerone-3-phosphate + palmitate | compartment p | 2.5.1.26 | AGPS | -
RCR14573 | 1-acylglycerol-3P-LD-TG1 pool + acyl-CoA-LD-TG2 pool → CoA + phosphatidate-LD-TAG pool | cytosol | 2.3.1.51 | ABHD5 or AGPAT4 or MBOAT2 or AGPAT1 or AGPAT2 or AGPAT5 or MBOAT1 or LCLAT1 or AGPAT3 | -
RCR14574 | H2O + phosphatidate-LD-TAG pool → 1,2-diacylglycerol-LD-TAG pool + Pi | cytosol | 3.1.3.4 | PLPP2 or LPIN1 or PLPP3 or LPIN3 or LPIN2 or PLPPR3 or PLPP4 or PLPP5 or PLPPR4 or PLPP1 or PLPPR2 | -
RCR14577 | DHAP + H+ + NADH → NAD+ + sn-glycerol-3-phosphate | compartment p | 1.1.1.8 | GPD1 or GPD1L | 17045662, 7772607
RCR10175 | (9E)-tetradecenoyl-CoA + sn-glycerol-3-phosphate → 1-acylglycerol-3P-9-tetrade + CoA | cytosol | 2.3.1.15 | GPAM or GPAT3 or GPAT4 or GPAT2 | -
RCR10176 | (7Z)-tetradecenoyl-CoA + sn-glycerol-3-phosphate → 1-acylglycerol-3P-7-tetrade + CoA | cytosol | 2.3.1.15 | GPAM or GPAT3 or GPAT4 or GPAT2 | -
RCR10177 | 5-tetradecenoyl-CoA + sn-glycerol-3-phosphate → 1-acylglycerol-3P-5-tetrade + CoA | cytosol | 2.3.1.15 | GPAM or GPAT3 or GPAT4 or GPAT2 | -
RCR10178 | 7-hexadecenoyl-CoA + sn-glycerol-3-phosphate → 1-acylglycerol-3P-7-hexade + CoA | cytosol | 2.3.1.15 | GPAM or GPAT3 or GPAT4 or GPAT2 | -
RCR10179 | (10Z)-heptadecenoyl-CoA + sn-glycerol-3-phosphate → 1-acylglycerol-3P-10-heptade + CoA | cytosol | 2.3.1.15 | GPAM or GPAT3 or GPAT4 or GPAT2 | -
RCR10180 | 9-heptadecenoyl-CoA + sn-glycerol-3-phosphate → 1-acylglycerol-3P-9-heptade + CoA | cytosol | 2.3.1.15 | GPAM or GPAT3 or GPAT4 or GPAT2 | -
RCR10181 | (13Z)-octadecenoyl-CoA + sn-glycerol-3-phosphate → 1-acylglycerol-3P-13-octade + CoA | cytosol | 2.3.1.15 | GPAM or GPAT3 or GPAT4 or GPAT2 | -
RCR10182 | cis-vaccenoyl-CoA + sn-glycerol-3-phosphate → 1-acylglycerol-3P-cis-vac + CoA | cytosol | 2.3.1.15 | GPAM or GPAT3 or GPAT4 or GPAT2 | -
RCR10183 | (9E)-octadecenoyl-CoA + sn-glycerol-3-phosphate → 1-acylglycerol-3P-9-octade + CoA | cytosol | 2.3.1.15 | GPAM or GPAT3 or GPAT4 or GPAT2 | -
RCR10184 | (7Z)-octadecenoyl-CoA + sn-glycerol-3-phosphate → 1-acylglycerol-3P-7-octade + CoA | cytosol | 2.3.1.15 | GPAM or GPAT3 or GPAT4 or GPAT2 | -
RCR10185 | (6Z,9Z)-octadecadienoyl-CoA + sn-glycerol-3-phosphate → 1-acylglycerol-3P-6,9-octa + CoA | cytosol | 2.3.1.15 | GPAM or GPAT3 or GPAT4 or GPAT2 | -
RCR10186 | (13Z)-eicosenoyl-CoA + sn-glycerol-3-phosphate → 1-acylglycerol-3P-13-eicose + CoA | cytosol | 2.3.1.15 | GPAM or GPAT3 or GPAT4 or GPAT2 | -
RCR10187 | (11Z)-eicosenoyl-CoA + sn-glycerol-3-phosphate → 1-acylglycerol-3P-11-eico + CoA | cytosol | 2.3.1.15 | GPAM or GPAT3 or GPAT4 or GPAT2 | -
RCR10188 | 9-eicosenoyl-CoA + sn-glycerol-3-phosphate → 1-acylglycerol-3P-9-eicose + CoA | cytosol | 2.3.1.15 | GPAM or GPAT3 or GPAT4 or GPAT2 | -
RCR10189 | (8Z,11Z)-eicosadienoyl-CoA + sn-glycerol-3-phosphate → 1-acylglycerol-3P-8,11-eico + CoA | cytosol | 2.3.1.15 | GPAM or GPAT3 or GPAT4 or GPAT2 | -
RCR10190 | (5Z,8Z,11Z)-eicosatrienoyl-CoA + sn-glycerol-3-phosphate → 1-acylglycerol-3P-5,8,11-eico + CoA | cytosol | 2.3.1.15 | GPAM or GPAT3 or GPAT4 or GPAT2 | -
RCR10191 | (13Z)-docosenoyl-CoA + sn-glycerol-3-phosphate → 1-acylglycerol-3P-13-docose + CoA | cytosol | 2.3.1.15 | GPAM or GPAT3 or GPAT4 or GPAT2 | -
RCR10192 | (11Z)-docosenoyl-CoA + sn-glycerol-3-phosphate → 1-acylglycerol-3P-11-docose + CoA | cytosol | 2.3.1.15 | GPAM or GPAT3 or GPAT4 or GPAT2 | -
RCR10193 | (15Z)-tetracosenoyl-CoA + sn-glycerol-3-phosphate → 1-acylglycerol-3P-15-tetra + CoA | cytosol | 2.3.1.15 | GPAM or GPAT3 or GPAT4 or GPAT2 | -
RCR10194 | (6Z,9Z,12Z,15Z)-octadecatetraenoyl-CoA + sn-glycerol-3-phosphate → 1-acylglycerol-3P-6,9,12,15-octa + CoA | cytosol | 2.3.1.15 | GPAM or GPAT3 or GPAT4 or GPAT2 | -
RCR10195 | (8Z,11Z,14Z,17Z)-eicosatetraenoyl-CoA + sn-glycerol-3-phosphate → 1-acylglycerol-3P-8,11,14,17-eico + CoA | cytosol | 2.3.1.15 | GPAM or GPAT3 or GPAT4 or GPAT2 | -
RCR10196 | (5Z,8Z,11Z,14Z,17Z)-eicosapentaenoyl-CoA + sn-glycerol-3-phosphate → 1-acylglycerol-3P-5,8,11,14,17-eico + CoA | cytosol | 2.3.1.15 | GPAM or GPAT3 or GPAT4 or GPAT2 | -
RCR10197 | (7Z,10Z,13Z,16Z,19Z)-docosapentaenoyl-CoA + sn-glycerol-3-phosphate → 1-acylglycerol-3P-7,10,13,16,19-docosa + CoA | cytosol | 2.3.1.15 | GPAM or GPAT3 or GPAT4 or GPAT2 | -
RCR10198 | (9Z,12Z,15Z,18Z,21Z)-tetracosapentaenoyl-CoA + sn-glycerol-3-phosphate → 1-acylglycerol-3P-9,12,15,18,21-tetra + CoA | cytosol | 2.3.1.15 | GPAM or GPAT3 or GPAT4 or GPAT2 | -
RCR10199 | (6Z,9Z,12Z,15Z,18Z,21Z)-tetracosahexaenoyl-CoA + sn-glycerol-3-phosphate → 1-acylglycerol-3P-6,9,12,15,18,21-tetra + CoA | cytosol | 2.3.1.15 | GPAM or GPAT3 or GPAT4 or GPAT2 | -
RCR10200 | (4Z,7Z,10Z,13Z,16Z,19Z)-docosahexaenoyl-CoA + sn-glycerol-3-phosphate → 1-acylglycerol-3P-4,7,10,13,16,19-doco + CoA | cytosol | 2.3.1.15 | GPAM or GPAT3 or GPAT4 or GPAT2 | -
RCR10201 | (11Z,14Z,17Z)-eicosatrienoyl-CoA + sn-glycerol-3-phosphate → 1-acylglycerol-3P-11,14,17-eico + CoA | cytosol | 2.3.1.15 | GPAM or GPAT3 or GPAT4 or GPAT2 | -
RCR10202 | 13,16,19-docosatrienoyl-CoA + sn-glycerol-3-phosphate → 1-acylglycerol-3P-13,16,19-doco + CoA | cytosol | 2.3.1.15 | GPAM or GPAT3 or GPAT4 or GPAT2 | -
RCR10203 | 10,13,16,19-docosatetraenoyl-CoA + sn-glycerol-3-phosphate → 1-acylglycerol-3P-10,13,16,19-doco + CoA | cytosol | 2.3.1.15 | GPAM or GPAT3 or GPAT4 or GPAT2 | -
RCR10204 | 12,15,18,21-tetracosatetraenoyl-CoA + sn-glycerol-3-phosphate → 1-acylglycerol-3P-12,15,18,21-tetra + CoA | cytosol | 2.3.1.15 | GPAM or GPAT3 or GPAT4 or GPAT2 | -
RCR10205 | arachidonyl-CoA + sn-glycerol-3-phosphate → 1-acylglycerol-3P-arach + CoA | cytosol | 2.3.1.15 | GPAM or GPAT3 or GPAT4 or GPAT2 | -
RCR10206 | (7Z,10Z,13Z,16Z)-docosatetraenoyl-CoA + sn-glycerol-3-phosphate → 1-acylglycerol-3P-7,10,13,16-docosa + CoA | cytosol | 2.3.1.15 | GPAM or GPAT3 or GPAT4 or GPAT2 | -
RCR10207 | (9Z,12Z,15Z,18Z)-tetracosatetraenoyl-CoA + sn-glycerol-3-phosphate → 1-acylglycerol-3P-9,12,15,18-tetraco + CoA | cytosol | 2.3.1.15 | GPAM or GPAT3 or GPAT4 or GPAT2 | -
RCR10208 | (6Z,9Z,12Z,15Z,18Z)-tetracosapentaenoyl-CoA + sn-glycerol-3-phosphate → 1-acylglycerol-3P-6,9,12,15,18-tetraco + CoA | cytosol | 2.3.1.15 | GPAM or GPAT3 or GPAT4 or GPAT2 | -
RCR10209 | (4Z,7Z,10Z,13Z,16Z)-docosapentaenoyl-CoA + sn-glycerol-3-phosphate → 1-acylglycerol-3P-4,7,10,13,16-docosa + CoA | cytosol | 2.3.1.15 | GPAM or GPAT3 or GPAT4 or GPAT2 | -
RCR10210 | (11Z,14Z)-eicosadienoyl-CoA + sn-glycerol-3-phosphate → 1-acylglycerol-3P-11,14-eicosa + CoA | cytosol | 2.3.1.15 | GPAM or GPAT3 or GPAT4 or GPAT2 | -
RCR10211 | (13Z,16Z)-docosadienoyl-CoA + sn-glycerol-3-phosphate → 1-acylglycerol-3P-13,16-docosa + CoA | cytosol | 2.3.1.15 | GPAM or GPAT3 or GPAT4 or GPAT2 | -
RCR10212 | 10,13,16-docosatrienoyl-CoA + sn-glycerol-3-phosphate → 1-acylglycerol-3P-10,13,16-docosa + CoA | cytosol | 2.3.1.15 | GPAM or GPAT3 or GPAT4 or GPAT2 | -
RCR10833 | lauroyl-CoA + sn-glycerol-3-phosphate → 1-acylglycerol-3P-laur + CoA | cytosol | 2.3.1.15 | GPAM or GPAT3 or GPAT4 or GPAT2 | -
RCR10834 | sn-glycerol-3-phosphate + tridecanoyl-CoA → 1-acylglycerol-3P-tridec + CoA | cytosol | 2.3.1.15 | GPAM or GPAT3 or GPAT4 or GPAT2 | -
RCR10835 | myristoyl-CoA + sn-glycerol-3-phosphate → 1-acylglycerol-3P-myrist + CoA | cytosol | 2.3.1.15 | GPAM or GPAT3 or GPAT4 or GPAT2 | -
RCR10836 | pentadecanoyl-CoA + sn-glycerol-3-phosphate → 1-acylglycerol-3P-pentade + CoA | cytosol | 2.3.1.15 | GPAM or GPAT3 or GPAT4 or GPAT2 | -
RCR10837 | palmitoyl-CoA + sn-glycerol-3-phosphate → 1-acylglycerol-3P-palm + CoA | cytosol | 2.3.1.15 | GPAM or GPAT3 or GPAT4 or GPAT2 | -
RCR10838 | palmitoleoyl-CoA + sn-glycerol-3-phosphate → 1-acylglycerol-3P-palmn + CoA | cytosol | 2.3.1.15 | GPAM or GPAT3 or GPAT4 or GPAT2 | -
RCR10839 | heptadecanoyl-CoA + sn-glycerol-3-phosphate → 1-acylglycerol-3P-heptade + CoA | cytosol | 2.3.1.15 | GPAM or GPAT3 or GPAT4 or GPAT2 | -
RCR10840 | sn-glycerol-3-phosphate + stearoyl-CoA → 1-acylglycerol-3P-stea + CoA | cytosol | 2.3.1.15 | GPAM or GPAT3 or GPAT4 or GPAT2 | -
RCR10841 | oleoyl-CoA + sn-glycerol-3-phosphate → 1-acylglycerol-3P-ol + CoA | cytosol | 2.3.1.15 | GPAM or GPAT3 or GPAT4 or GPAT2 | -
RCR10842 | nonadecanoyl-CoA + sn-glycerol-3-phosphate → 1-acylglycerol-3P-nanode + CoA | cytosol | 2.3.1.15 | GPAM or GPAT3 or GPAT4 or GPAT2 | -
RCR10843 | eicosanoyl-CoA + sn-glycerol-3-phosphate → 1-acylglycerol-3P-eico + CoA | cytosol | 2.3.1.15 | GPAM or GPAT3 or GPAT4 or GPAT2 | -
RCR10844 | sn-glycerol-3-phosphate + tetracosanoyl-CoA → 1-acylglycerol-3P-tetraco + CoA | cytosol | 2.3.1.15 | GPAM or GPAT3 or GPAT4 or GPAT2 | -
RCR10845 | gamma-linolenoyl-CoA + sn-glycerol-3-phosphate → 1-acylglycerol-3P-gamma-lin + CoA | cytosol | 2.3.1.15 | GPAM or GPAT3 or GPAT4 or GPAT2 | -
RCR13143 | heneicosanoyl-CoA + sn-glycerol-3-phosphate → 1-acylglycerol-3P-heneico + CoA | cytosol | 2.3.1.15 | GPAM or GPAT3 or GPAT4 or GPAT2 | -
RCR13144 | docosanoyl-CoA + sn-glycerol-3-phosphate → 1-acylglycerol-3P-docosa + CoA | cytosol | 2.3.1.15 | GPAM or GPAT3 or GPAT4 or GPAT2 | -
RCR13145 | sn-glycerol-3-phosphate + tricosanoyl-CoA → 1-acylglycerol-3P-trico + CoA | cytosol | 2.3.1.15 | GPAM or GPAT3 or GPAT4 or GPAT2 | -
RCR13146 | hexacosanoyl-CoA + sn-glycerol-3-phosphate → 1-acylglycerol-3P-hexacosa + CoA | cytosol | 2.3.1.15 | GPAM or GPAT3 or GPAT4 or GPAT2 | -
RCR13147 | hexacosenoyl-CoA + sn-glycerol-3-phosphate → 1-acylglycerol-3P-hexecose + CoA | cytosol | 2.3.1.15 | GPAM or GPAT3 or GPAT4 or GPAT2 | -
RCR13148 | linolenoyl-CoA + sn-glycerol-3-phosphate → 1-acylglycerol-3P-linolen + CoA | cytosol | 2.3.1.15 | GPAM or GPAT3 or GPAT4 or GPAT2 | -
RCR13149 | linoleoyl-CoA + sn-glycerol-3-phosphate → 1-acylglycerol-3P-lin + CoA | cytosol | 2.3.1.15 | GPAM or GPAT3 or GPAT4 or GPAT2 | -
RCR13150 | dihomo-gamma-linolenoyl-CoA + sn-glycerol-3-phosphate → 1-acylglycerol-3P-dihomo-gamma + CoA | cytosol | 2.3.1.15 | GPAM or GPAT3 or GPAT4 or GPAT2 | -
RCR14575 | DHAP + H+ + NADPH → NADP+ + sn-glycerol-3-phosphate | cytosol | 1.1.1.94 | GPD1 | -
RCR21050 | sn-glycerol-3-phosphate [cytosol] + ubiquinone [mitochondrion] → DHAP [cytosol] + ubiquinol [mitochondrion] | several | 1.1.5.3 | GPD2 | 11955283, 2115809, 2923620, 3338458, 340460, 8401296, 8549872, 8579375, 9171333, 9244403, 9559543
RCR14576 | DHAP + H+ + NADH → NAD+ + sn-glycerol-3-phosphate | cytosol | 1.1.1.8 | GPD1 or GPD1L | 11385633, 7772607
RCR14578 | DHAP + FADH2 → FAD + sn-glycerol-3-phosphate | cytosol | 1.1.5.3 | GPD2 | -

Genes: GPAM, GPAT3, GPAT4, GPAT2, PAFAH1B1, PAFAH1B2, ASPG, PAFAH1B3, PAFAH2, LPCAT1, LPCAT2, LPCAT4, AKR1A1, ADH5, ADH7, AKR1B1, ADH6, ADH4, ADH1B, ADH1C, AKR1B10, ADH1A, AGK, CDS1, CDS2, ABHD5, AGPAT4, MBOAT2, AGPAT1, AGPAT2, AGPAT5, MBOAT1, LCLAT1, AGPAT3, PLPP2, LPIN1, PLPP3, LPIN3, LPIN2, PLPPR3, PLPP4, PLPP5, PLPPR4, PLPP1, PLPPR2, PTDSS1, CEPT1, CHPT1, LPCAT3, LCAT, PEMT, ALDH2, ALDH9A1, ALDH3A2, ALDH7A1, ALDH1B1, PGS1, CRLS1, CDIPT, SELENOI, PISD, PLD1, PLD3, PLD2, PLD4, PLD6, CHKA, CHKB, PCYT1A, PCYT1B, ETNK2, ETNK1, PCYT2, CYP27A1, AGPS, PHOSPHO1, FAR1, FAR2, PLAAT3, PLA2G4B, PLA2G4E, PLA2G4F, PLA2G2D, PLA2G4D, PLA2G2E, PLA2G2C, PLA2G3, PLA2G1B, PLA2G2A, PLA2G4A, PLA2G5, PLA2G2F, PLA2G12A, PLA2G6, PLA2G10, PLA2G12B, PLA2G4C, JMJD7-PLA2G4B, PLB1, GPD1, GPD1L, GPD2, PTDSS2